Xenobiotics metabolism in Homo sapiens
Subsystem of Th1_SpecificModel_matlab (HelikarLab/COMO), a genome-scale metabolic model of Homo sapiens. It holds 2 reactions.

Boundary reactions, extracellular, leaves the system: lovastatin-hydroxyacid form; pitavastatin-M13.